KBase model GCF_000008045.1: Glyoxylate and dicarboxylate metabolism
Organism: Rickettsia typhi str. Wilmington
3 reactions and 1 gene.
The model file names no subsystems; reactions are grouped by the subsystem or pathway that their identifiers have in BiGG, VMH, KEGG or MetaCyc, so a group may be only a fragment of its pathway.

1. (R)-3-Hydroxybutanoyl-CoA:NADP+ oxidoreductase (rxn01453_c0), EC 1.1.1.36
   NADP + (R)-3-Hydroxybutanoyl-CoA ⇌ NADPH + H+ + Acetoacetyl-CoA  (cytosol)
   Genes: RT_RS00485

2. glycine synthase (rxn00908_c0), EC 1.4.4.2, 1.8.1.4, 2.1.2.10
   NADH + CO2 + NH3 + 5-10-Methylenetetrahydrofolate → NAD + Glycine + Tetrahydrofolate  (cytosol)

3. glycolaldehyde:NAD+ oxidoreductase (rxn00979_c0), EC 1.2.1.21
   H2O + NAD + Glycolaldehyde → NADH + 2 H+ + Glycolate  (cytosol)